One subsystem of Brevibacterium_linens_Metacyc (JunGeng/Microbiota-D3), a genome-scale metabolic model of Brevibacterium linens: 3 reactions and 3 genes.

- (S)-4-hydroxymandelate + ETR-Quinones → 2-(4-hydroxyphenyl)-2-oxoacetate + ETR-Quinols in the system. (S)-2-hydroxy-2-(4-hydroxyphenyl)acetate:acceptor 2-oxidoreductase;(S)-mandelate dehydrogenase, encoded by WP_062862510.1.
- 2-(4-hydroxyphenyl)-2-oxoacetate + H+ → 4-hydroxybenzaldehyde + CO2 in the system. benzoylformate decarboxylase;p-hydroxybenzoylformate carboxy-lyase (EC 4.1.1.7), encoded by WP_062862009.1.
- 4-Hydroxybenzoate + NADPH + oxygen + H+ → protocatechuate + NADP+ + H2O in the system. p-hydroxybenzoate hydroxylase;4-hydroxybenzoate hydroxylase;4-hydroxybenzoate 3-monooxygenase (EC 1.14.13.2), encoded by WP_062861071.1.

Subsystem: 4-hydroxymandelate degradation